One subsystem of AGORA2 Klebsiella pneumoniae UHKPC40, a genome-scale metabolic model of Klebsiella pneumoniae UHKPC40, version 2.01: 18 reactions and 9 genes.
Reactions are grouped by the subsystem they have in other AGORA2 strains.

1. Hydrolysis of L-alanyl-L-aspartate, EC 3.4.11.23
   L-alanyl-L-aspartate + H2O <=> L-alanine + L-aspartate  (cytoplasm)
   Genes: HK46_RS21500 or WP_002904806.1 or HK46_RS19700 or HK46_RS20035 or HK46_RS10425 or HK46_RS12295 or HK46_RS10915 or HK46_RS23165 or WP_002913953.1 or HK46_RS10915

2. Hydrolysis of L-alanyl-L-glutamine, EC 3.4.11.23
   L-alanyl-L-glutamine + H2O <=> L-alanine + L-glutamine  (cytoplasm)
   Genes: HK46_RS19700 or WP_002904806.1 or HK46_RS21500 or HK46_RS20035 or HK46_RS10425 or HK46_RS12295 or HK46_RS10915 or WP_002913953.1 or HK46_RS23165 or HK46_RS10915

3. Hydrolysis of L-alanyl-L-glutamate, EC 3.4.11.23
   L-alanyl-L-glutamate + H2O <=> L-alanine + L-glutamate  (cytoplasm)
   Genes: HK46_RS19700 or WP_002904806.1 or HK46_RS21500 or HK46_RS20035 or HK46_RS10425 or HK46_RS12295 or HK46_RS10915 or HK46_RS23165 or WP_002913953.1 or HK46_RS10915

4. Hydrolysis of L-alanylglycine, EC 3.4.11.23
   L-alanylglycine + H2O <=> L-alanine + Glycine  (cytoplasm)
   Genes: WP_002904806.1 or HK46_RS21500 or HK46_RS19700 or HK46_RS20035 or HK46_RS10425 or HK46_RS12295 or HK46_RS10915 or WP_002913953.1 or HK46_RS23165 or HK46_RS10915

5. Hydrolysis of L-alanyl-L-histidine, EC 3.4.11.23
   L-alanyl-L-histidine + H2O <=> L-alanine + L-histidine  (cytoplasm)
   Genes: WP_002904806.1 or HK46_RS21500 or HK46_RS19700 or HK46_RS20035 or HK46_RS10425 or HK46_RS12295 or HK46_RS10915 or HK46_RS23165 or WP_002913953.1 or HK46_RS10915

6. Hydrolysis of L-alanyl-L-leucine, EC 3.4.11.23
   L-alanyl-L-leucine + H2O <=> L-alanine + L-leucine  (cytoplasm)
   Genes: WP_002904806.1 or HK46_RS21500 or HK46_RS19700 or HK46_RS20035 or HK46_RS10425 or HK46_RS12295 or HK46_RS10915 or WP_002913953.1 or HK46_RS23165 or HK46_RS10915

7. Hydrolysis of L-alanyl-L-threonine, EC 3.4.11.23
   L-alanyl-L-threonine + H2O <=> L-alanine + L-threonine  (cytoplasm)
   Genes: HK46_RS21500 or WP_002904806.1 or HK46_RS19700 or HK46_RS20035 or HK46_RS10425 or HK46_RS12295 or HK46_RS10915 or HK46_RS23165 or WP_002913953.1 or HK46_RS10915

8. Hydrolysis of L-methionyl-L-alanine, EC 3.4.11.23
   H2O + L-methionyl-L-alanine <=> L-alanine + L-methionine  (cytoplasm)
   Genes: HK46_RS19700 or WP_002904806.1 or HK46_RS21500 or HK46_RS20035 or HK46_RS10425 or HK46_RS12295 or HK46_RS10915 or WP_002913953.1 or HK46_RS23165 or HK46_RS10915

9. Hydrolysis of Glycyl-L-methionine, EC 3.4.11.23
   Glycyl-L-methionine + H2O <=> Glycine + L-methionine  (cytoplasm)
   Genes: HK46_RS19700 or WP_002904806.1 or HK46_RS21500 or HK46_RS20035 or HK46_RS10425 or HK46_RS12295 or HK46_RS10915 or HK46_RS23165 or WP_002913953.1 or HK46_RS10915

10. Hydrolysis of Glycyl-L-asparagine, EC 3.4.11.23
   Glycyl-L-asparagine + H2O <=> L-asparagine + Glycine  (cytoplasm)
   Genes: HK46_RS19700 or WP_002904806.1 or HK46_RS21500 or HK46_RS20035 or HK46_RS10425 or HK46_RS12295 or HK46_RS10915 or HK46_RS23165 or WP_002913953.1 or HK46_RS10915

11. Hydrolysis of Glycyl-L-aspartate, EC 3.4.11.23
   Glycyl-L-aspartate + H2O <=> L-aspartate + Glycine  (cytoplasm)
   Genes: HK46_RS21500 or WP_002904806.1 or HK46_RS19700 or HK46_RS20035 or HK46_RS10425 or HK46_RS12295 or HK46_RS10915 or HK46_RS23165 or WP_002913953.1 or HK46_RS10915

12. Hydrolysis of Glycyl-L-glutamine, EC 3.4.11.23
   Glycyl-L-glutamine + H2O <=> L-glutamine + Glycine  (cytoplasm)
   Genes: WP_002904806.1 or HK46_RS21500 or HK46_RS19700 or HK46_RS20035 or HK46_RS10425 or HK46_RS12295 or HK46_RS10915 or WP_002913953.1 or HK46_RS23165 or HK46_RS10915

13. Hydrolysis of Glycyl-L-glutamate, EC 3.4.11.23
   Glycyl-L-glutamate + H2O <=> L-glutamate + Glycine  (cytoplasm)
   Genes: WP_002904806.1 or HK46_RS21500 or HK46_RS19700 or HK46_RS20035 or HK46_RS10425 or HK46_RS12295 or HK46_RS10915 or WP_002913953.1 or HK46_RS23165 or HK46_RS10915

14. Hydrolysis of Glycylleucine, EC 3.4.11.2
   Glycylleucine + H2O <=> Glycine + L-leucine  (cytoplasm)
   Genes: HK46_RS19700 or HK46_RS21500 or WP_002904806.1 or HK46_RS20035 or HK46_RS10425 or HK46_RS12295 or HK46_RS10915 or WP_002913953.1 or HK46_RS23165 or HK46_RS10915

15. Hydrolysis of Glycylphenylalanine, EC 3.4.11.2
   Glycylphenylalanine + H2O <=> Glycine + L-phenylalanine  (cytoplasm)
   Genes: HK46_RS19700 or HK46_RS21500 or WP_002904806.1 or HK46_RS20035 or HK46_RS10425 or HK46_RS12295 or HK46_RS10915 or HK46_RS23165 or WP_002913953.1 or HK46_RS10915

16. Hydrolysis of Prolylglycine, EC 3.4.13.18
   Glycylproline + H2O <=> Glycine + L-proline  (cytoplasm)
   Genes: HK46_RS19700 or HK46_RS21500 or WP_002904806.1 or HK46_RS20035 or HK46_RS10425 or HK46_RS12295 or HK46_RS10915 or HK46_RS23165 or WP_002913953.1 or HK46_RS10915

17. Hydrolysis of Glycyl-L-tyrosine, EC 3.4.11.23
   Glycyl-L-tyrosine + H2O <=> Glycine + L-tyrosine  (cytoplasm)
   Genes: HK46_RS21500 or WP_002904806.1 or HK46_RS19700 or HK46_RS20035 or HK46_RS10425 or HK46_RS12295 or HK46_RS10915 or WP_002913953.1 or HK46_RS23165 or HK46_RS10915

18. Gly-Cys aminopeptidase
   Gly-Cys + H2O => L-cysteine + Glycine  (cytoplasm)
   Genes: HK46_RS21500 or WP_002904806.1 or HK46_RS19700 or HK46_RS20035 or HK46_RS10425 or HK46_RS12295 or HK46_RS10915 or WP_002913953.1 or HK46_RS23165 or HK46_RS10915

Genes: HK46_RS21500, WP_002904806.1, HK46_RS19700, HK46_RS20035, HK46_RS10425, HK46_RS12295, HK46_RS10915, HK46_RS23165, WP_002913953.1

Subsystem: Peptide metabolism